A KEGG organism pathway
Organism: Pseudomonas sp. HLS-6
Genes are placed on KEGG's reference pathway by orthology. The organism may not use every step.
Only part of this genome's gene assignments is listed here.

## Reactions
L-Glutamate => N-Acetyl-L-glutamate. Acetyl-CoA + L-Glutamate <=> CoA + N-Acetyl-L-glutamate (R00259, EC 2.3.1.1). Catalysed by amino-acid N-acetyltransferase: argA (CS390_23555).
N-Acetyl-L-glutamate => N-Acetyl-L-glutamate 5-phosphate. ATP + N-Acetyl-L-glutamate <=> ADP + N-Acetyl-L-glutamate 5-phosphate (R02649, EC 2.7.2.8). Catalysed by acetylglutamate kinase: argB (CS390_23995).
2-Oxoglutarate => Succinyl-CoA. 2-Oxoglutarate + CoA + NAD+ <=> Succinyl-CoA + CO2 + NADH + H+ (R08549, EC 1.2.1.105). Catalysed by dihydrolipoyl dehydrogenase: lpdA (CS390_07175), lpdA (CS390_08285), lpdA (CS390_24430).
2-Oxoadipate => Glutaryl-CoA. 2-Oxoadipate + CoA + NAD+ <=> Glutaryl-CoA + CO2 + NADH + H+ (R01933, EC 1.2.1.-). Catalysed by dihydrolipoyl dehydrogenase: lpdA.
Pyruvate => Acetyl-CoA. Pyruvate + CoA + NAD+ <=> Acetyl-CoA + CO2 + NADH + H+ (R00209, EC 1.2.1.104). Catalysed by dihydrolipoyl dehydrogenase: lpdA.
3-Methyl-2-oxobutanoic acid => 2-Methylpropanoyl-CoA. 3-Methyl-2-oxobutanoic acid + CoA + NAD+ <=> 2-Methylpropanoyl-CoA + CO2 + NADH + H+ (R01210, EC 1.2.1.25). Catalysed by dihydrolipoyl dehydrogenase: lpdA.
(S)-3-Methyl-2-oxopentanoic acid => (S)-2-Methylbutanoyl-CoA. (S)-3-Methyl-2-oxopentanoic acid + CoA + NAD+ <=> (S)-2-Methylbutanoyl-CoA + CO2 + NADH + H+ (R03171, EC 1.2.1.25). Catalysed by dihydrolipoyl dehydrogenase: lpdA.
4-Methyl-2-oxopentanoate => 3-Methylbutanoyl-CoA. 4-Methyl-2-oxopentanoate + CoA + NAD+ <=> 3-Methylbutanoyl-CoA + CO2 + NADH + H+ (R01651, EC 1.2.1.25). Catalysed by dihydrolipoyl dehydrogenase: lpdA.

Name of this pathway: 2-Oxocarboxylic acid metabolism - Pseudomonas sp. HLS-6
KEGG pathway pshl01210
Class: Pathway map

2-Oxocarboxylic acids, also called 2-oxo acids and alpha-keto acids, are the most elementary set of metabolites that includes pyruvate (2-oxopropanoate), 2-oxobutanoate, oxaloacetate (2-oxosuccinate) and 2-oxoglutarate. This diagram illustrates the architecture of chain extension and modification reaction modules for 2-oxocarboxylic acids. The chain extension module RM001 is a tricarboxylic pathway where acetyl-CoA derived carbon is used to extend the chain length by one. The chain modification modules RM002 (including RM032) and RM033, together with a reductive amination step (RC00006 or RC00036), generate basic and branched-chain amino acids, respectively. The modification module RM030 is used in the biosynthesis of glucosinolates, a class of plant secondary metabolites, for conversion to oxime followed by addition of thio-glucose moiety. Furthermore, the chain extension from 2-oxoadipate to 2-oxosuberate is followed by coenzyme B biosynthesis in methonogenic archaea.
